One subsystem of 2702.173 (emmamglass/ProbioticsAndWomensHealth), a genome-scale metabolic model of Gardnerella vaginalis: 14 reactions and 14 genes.
The model file names no subsystems; reactions are grouped by the subsystem or pathway that their identifiers have in BiGG, VMH, KEGG or MetaCyc, so a group may be only a fragment of its pathway.
Gene identifiers with a prefix, such as bbay:A4V04_08065, appear to be sequence matches in KEGG and can belong to other species.

1. L-Arogenate hydro-lyase (decarboxylating), EC 4.2.1.51, 4.2.1.91
   Pretyrosine + H+ → L-Phenylalanine + H2O + CO2  (cytosol)
   Genes: bbay:A4V04_08065 or vfi:VF_1270 or gva:HMPREF0424_0482

2. Dahpsyn-Rxn.N, EC 2.5.1.54, 4.1.2.15
   H2O + Phosphoenolpyruvate + D-Erythrose4-phosphate → DAHP + Phosphate  (cytosol)
   Genes: gva:HMPREF0424_0218

3. 3-Dehydroquinate-Synthase-Rxn.D, EC 4.2.3.4
   DAHP → Phosphate + 5-Dehydroquinate  (cytosol)
   Genes: gva:HMPREF0424_0380

4. 3-DEHYDROQUINATE-DEHYDRATASE-RXN, EC 4.2.1.10
   5-Dehydroquinate ⇌ H2O + 3-Dehydroshikimate  (cytosol)
   Genes: gva:HMPREF0424_0381

5. Shikimate 5-Dehydrogenase, EC 1.1.1.25, 1.1.1.282
   Shikimate + NADP ⇌ 3-Dehydroshikimate + NADPH + H+  (cytosol)
   Genes: gva:HMPREF0424_0911 or ptp:RCA23_c30470

6. (1S,2R)-1-C-(Indol-3-Yl)Glycerol 3-Phosphate D-Glyceraldehyde-3-Phosphate-Lyase, EC 4.1.2.8, 4.2.1.20
   Indoleglycerol phosphate ⇌ indol + Glyceraldehyde3-phosphate  (cytosol)
   Genes: gva:HMPREF0424_1349

7. L-Serine hydro-lyase (adding indoleglycerol-phosphate), EC 4.2.1.122, 4.2.1.20
   L-Serine + indol → L-Tryptophan + H2O  (cytosol)
   Genes: gva:HMPREF0424_1349

8. ANPRT, EC 2.4.2.18
   Anthranilate + PRPP → N-5-phosphoribosyl-anthranilate + PPi + H+  (cytosol)
   Genes: daa:AKL17_1428

9. ATP:shikimate 3-phosphotransferase, EC 2.7.1.71
   ATP + Shikimate ⇌ ADP + H+ + 3-phosphoshikimate  (cytosol)
   Genes: gva:HMPREF0424_0380

10. 3-Phosphoshikimate 1-Carboxyvinyltransferase, EC 2.5.1.19
   Phosphoenolpyruvate + 3-phosphoshikimate → Phosphate + 5-O--1-Carboxyvinyl-3-phosphoshikimate  (cytosol)
   Genes: gva:HMPREF0424_0622

11. Chorismate Synthase, EC 4.2.3.5
   5-O--1-Carboxyvinyl-3-phosphoshikimate → Chorismate + Phosphate  (cytosol)
   Genes: gva:HMPREF0424_0379

12. Chorismate Mutase, EC 5.4.99.5
   Chorismate → Prephenate  (cytosol)
   Genes: gva:HMPREF0424_0113 or gva:HMPREF0424_0482

13. Prephenate Dehydrogenase, EC 1.3.1.12
   Prephenate + NAD → CO2 + p-hydroxyphenylpyruvate + NADH  (cytosol)
   Genes: gva:HMPREF0424_0483

14. Prephenate Dehydratase, EC 4.2.1.51, 4.2.1.91
   H+ + Prephenate → Phenylpyruvate + H2O + CO2  (cytosol)
   Genes: bbay:A4V04_08065 or vfi:VF_1270 or gva:HMPREF0424_0482

Genes: gva:HMPREF0424_0379, gva:HMPREF0424_0483, gva:HMPREF0424_0622, bbay:A4V04_08065, vfi:VF_1270, gva:HMPREF0424_0482, gva:HMPREF0424_0113, gva:HMPREF0424_0218, gva:HMPREF0424_1349, gva:HMPREF0424_0911, ptp:RCA23_c30470, daa:AKL17_1428, gva:HMPREF0424_0381, gva:HMPREF0424_0380

Subsystem: Phenylalanine, tyrosine and tryptophan biosynthesis